One subsystem of EMBL GEMs Schlesneria paludicola DSM 18645, a genome-scale metabolic model of Schlesneria paludicola DSM 18645: 3 reactions and 7 genes.
The model file names no subsystems; reactions are grouped by the subsystem or pathway that their identifiers have in BiGG, VMH, KEGG or MetaCyc, so a group may be only a fragment of its pathway.

1. B-ketoacyl synthetase (octadecanoate), EC 2.3.1.41
   Acetyl-CoA + 23 H+ + 8 Malonyl-CoA + 16 NADPH -> 8 CO2 + 9 CoA + 7 H2O + 16 NADP+ + Octadecanoate (n-C18:0)  (cytosol)
   Genes: (WP_010585222.1 and WP_010586911.1) or (WP_010581675.1 and WP_010586911.1 and WP_010586914.1 and WP_010587301.1 and WP_010587390.1 and WP_010587391.1)

2. B-ketoacyl synthetase (n-C18:1)
   Acetyl-CoA + 22 H+ + 8 Malonyl-CoA + 15 NADPH -> 8 CO2 + 9 CoA + 7 H2O + 15 NADP+ + Octadecenoate (n-C18:1)  (cytosol)
   Genes: (WP_010585222.1 and WP_010586911.1) or (WP_010581675.1 and WP_010586911.1 and WP_010586914.1 and WP_010587301.1 and WP_010587390.1 and WP_010587391.1)

3. B-ketoacyl synthetase (n-C16:1)
   Acetyl-CoA + 19 H+ + 7 Malonyl-CoA + 13 NADPH -> 7 CO2 + 8 CoA + 6 H2O + Hexadecenoate (n-C16:1) + 13 NADP+  (cytosol)
   Genes: (WP_010585222.1 and WP_010586911.1) or (WP_010581675.1 and WP_010586911.1 and WP_010586914.1 and WP_010587301.1 and WP_010587390.1 and WP_010587391.1)

Subsystem: Fatty acid synthesis